De Novo Triacylglycerol Biosynthesis TG(20:2(11Z,14Z)/20:4(5Z,8Z,11Z,14Z)/18:3(9Z,12Z,15Z)) (SMP0034712, PW035614)

Organism: Homo sapiens
Category: Metabolite Pathway / Metabolic

Summary:
A triglyceride (TG, triacylglycerol, TAG, or triacylglyceride) is an ester derived from glycerol and three fatty acids. Triglycerides are the main constituents of body fat in humans and other animals, as well as vegetable fat. They are also present in the blood to enable the bidirectional transference of adipose fat and blood glucose from the liver, and are a major component of human skin oils. (Wikipedia) De novo biosynthesis of triglycerides is also known as the phosphatidic acid pathway, and it is mainly associated with the liver and adipose tissue. All membrane-localized enzymes are coloured dark green in the image. First, dihydroxyacetone phosphate (or glycerone phosphate) from glycolysis is used by the cytosolic enzyme glycerol-3-phosphate dehydrogenase [NAD(+)] to synthesize sn-glycerol 3-phosphate. Second, the mitochondrial outer membrane enzyme glycerol-3-phosphate acyltransferase esterifies an acyl-group to the sn-1 position of sn-glycerol 3-phosphate to form 1-acyl-sn-glycerol 3-phosphate (lysophosphatidic acid or LPA). The next three steps are localized to the endoplasmic reticulum membrane. The enzyme 1-acyl-sn-glycerol-3-phosphate acyltransferase converts LPA into phosphatidic acid (1,2-diacyl-sn-glycerol 3-phosphate) by esterifying an acyl-group to the sn-2 position of the glycerol backbone. Next, magnesium-dependent phosphatidate phosphatase catalyzes the conversion of phosphatidic acid into diacylglycerol. Last, the enzyme diacylglycerol O-acyltransferase synthesizes triacylglycerol from diacylglycerol and a fatty acyl-CoA.

Steps:
1. NADH + Dihydroxyacetone phosphate + Hydrogen Ion => NAD + Glycerol 3-phosphate; enzyme: Glycerol-3-phosphate dehydrogenase [NAD(+)], cytoplasmic (GPD1)
2. Eicosadienoyl-CoA + Glycerol 3-phosphate => Coenzyme A + LPA(20:2(11Z,14Z)/0:0); enzyme: Glycerol-3-phosphate acyltransferase 1, mitochondrial (GPAM)
3. Arachidonyl-CoA + LPA(20:2(11Z,14Z)/0:0) => Coenzyme A + PA(20:2(11Z,14Z)/20:4(5Z,8Z,11Z,14Z)); enzyme: 1-acyl-sn-glycerol-3-phosphate acyltransferase alpha (AGPAT1)
4. Water + PA(20:2(11Z,14Z)/20:4(5Z,8Z,11Z,14Z)) => DG(20:2(11Z,14Z)/20:4(5Z,8Z,11Z,14Z)/0:0) + Phosphate; enzyme: Phosphatidate phosphatase LPIN1 (LPIN1)
5. DG(20:2(11Z,14Z)/20:4(5Z,8Z,11Z,14Z)/0:0) + alpha-Linolenoyl-CoA => Coenzyme A + TG(20:2(11Z,14Z)/20:4(5Z,8Z,11Z,14Z)/18:3(9Z,12Z,15Z)); enzyme: Diacylglycerol O-acyltransferase 1 (DGAT1)

Linked pathways:
Glycolysis via Dihydroxyacetone phosphate

Proteins:
Glycerol-3-phosphate acyltransferase 1, mitochondrial (GPAM, Q9HCL2); Glycerol-3-phosphate dehydrogenase [NAD(+)], cytoplasmic (GPD1, P21695); 1-acyl-sn-glycerol-3-phosphate acyltransferase alpha (AGPAT1, Q99943); Diacylglycerol O-acyltransferase 1 (DGAT1, O75907); Phosphatidate phosphatase LPIN1 (LPIN1, Q14693)

Metabolites:
Arachidonyl-CoA; Coenzyme A; DG(20:2(11Z,14Z)/20:4(5Z,8Z,11Z,14Z)/0:0); Dihydroxyacetone phosphate; Eicosadienoyl-CoA; Glycerol 3-phosphate; Hydrogen Ion; LPA(20:2(11Z,14Z)/0:0); NAD; NADH; PA(20:2(11Z,14Z)/20:4(5Z,8Z,11Z,14Z)); Phosphate; TG(20:2(11Z,14Z)/20:4(5Z,8Z,11Z,14Z)/18:3(9Z,12Z,15Z)); Water; alpha-Linolenoyl-CoA

References:
PMID 18238778, PMID 21873652, PMID 16214399, PMID 8944226, PMID 24549054, PMID 7772607, PMID 14702039, PMID 17974005